One subsystem of AGORA2 Escherichia coli 2733950, a genome-scale metabolic model of Escherichia coli 2733950, version 2.01: 13 reactions and 11 genes.

- ATP + pantetheine <=> ADP + H+ + Pantetheine 4-phosphate in the cytosol. ATP:Pantothenate 4-Phosphotransferase (EC 2.7.1.33), encoded by 1125635.3.4470_7.peg. MetaNetX MNXR5843.
- ATP + H+ + Pantetheine 4-phosphate => Dephospho-CoA + Diphosphate in the cytosol. Phosphopantetheine Adenylyltransferase (Ec 2.7.7.3), encoded by 1125635.3.4241_15.peg. MetaNetX MNXR4514.
- ATP + Dephospho-CoA => ADP + CoA + H+ in the cytosol. Dephospho Coenzyme A Kinase (EC 2.7.1.24), encoded by 1125635.3.476_12.peg. Rhea 18248; KEGG R00130; MetaNetX MNXR97762.
- 2-Dehydropantoate <=> 3-methyl-2-oxobutanoate + formaldehyde in the cytosol. 2 dehydropantoate formaldehyde lyase 3 methyl 2 oxobutanoate forming, encoded by EC2733950_RS23450. MetaNetX MNXR7147.
- 3-methyl-2-oxobutanoate + H2O + 5,10-Methylenetetrahydrofolate => 2-Dehydropantoate + 5,6,7,8-Tetrahydrofolate in the cytosol. 3-methyl-2-oxobutanoate hydroxymethyltransferase (EC 2.1.2.11), encoded by 1125635.3.509.peg. MetaNetX MNXR3626.
- 2-Dehydropantoate + H+ + NADPH => NADP+ + (R)-Pantoate in the cytosol. 2-dehydropantoate 2-reductase (EC 1.1.1.169), encoded by 1125635.3.793.peg.
- beta-alanine + ATP + (R)-Pantoate => AMP + H+ + (R)-Pantothenate + Diphosphate in the cytosol. pantothenate synthase (EC 6.3.2.1), encoded by 1125635.3.508.peg. MetaNetX MNXR4088.
- ATP + (R)-Pantothenate => D-4-Phosphopantothenate + ADP + H+ in the cytosol. Pantothenate Kinase (EC 2.7.1.33), encoded by 1125635.3.4470_7.peg. Rhea 16376; KEGG R03018; MetaNetX MNXR103050.
- D-4-Phosphopantothenate + ATP + L-cysteine => N-((R)-4-Phosphopantothenoyl)-L-cysteine + AMP + H+ + Diphosphate in the cytosol. Phosphopantothenate-Cysteine Ligase (EC 6.3.2.-, 6.3.2.5), encoded by EC2733950_RS21425. Rhea 25159; KEGG R04230; MetaNetX MNXR103120.
- N-((R)-4-Phosphopantothenoyl)-L-cysteine + H+ => CO2 + Pantetheine 4-phosphate in the cytosol. Phosphopantothenoylcysteine Decarboxylase (EC 4.1.1.36), encoded by 1125635.3.4246.peg. Rhea 16796; KEGG R03269; MetaNetX MNXR103098.
- D-4-Phosphopantothenate + CTP + L-cysteine => N-((R)-4-Phosphopantothenoyl)-L-cysteine + CMP + H+ + Diphosphate in the cytosol. (R)-4-Phosphopantothenate:L-Cysteine Ligase Ec:6.3.2.5, encoded by 1125635.3.4246.peg. MetaNetX MNXR4400.
- apoprotein + CoA => acyl carrier protein + H+ + adenosine 3,5-bismonophosphate(4-) in the cytosol. acyl-carrier protein synthase (EC 2.7.8.7), encoded by EC2733950_RS15455. MetaNetX MNXR81542.
- acyl carrier protein + H2O => apoprotein + H+ + Pantetheine 4-phosphate in the cytosol. [acyl-carrier-protein] phosphodiesterase (EC 3.1.4.14), encoded by EC2733950_RS03865. MetaNetX MNXR81549.

Subsystem: CoA synthesis